phaeogem Ectocarpus sp6 SP: glycogen biosynthesis I (from ADP-D-Glucose)
Organism: Ectocarpus
3 reactions and 10 genes.

- α-D-glucopyranose 1-phosphate <=> D-glucopyranose 6-phosphate in the cytosol. alpha-D-Glucose 1-phosphate 1,6-phosphomutase, encoded by (Ecto_sp6_S_contig4_11474_1) or (Ecto_sp6_S_contig8_17175_1) or (Ecto_sp6_S_contig41_11895_1) or (Ecto_sp6_S_contig21_6546_1) or (Ecto_sp6_S_contig1_146_1) or (Ecto_sp6_S_contig133_3063_1) or (Ecto_sp6_S_contig162_4680_1) or (Ecto_sp6_S_contig115_1689_1) or (Ecto_sp6_S_contig162_4680_1 and Ecto_sp6_S_contig133_3063_1).
- a (1→4)-α-D-glucan => a glycogen in the cytosol. (1->4)-alpha-D-glucan:(1->4)-alpha-D-glucan 6-alpha-D-[(1->4)-alpha-D-glucano]-transferase, encoded by Ecto_sp6_S_contig21_6449_1.
- ADP-α-D-glucose + a (1→4)-α-D-glucan <=> ADP + a (1→4)-α-D-glucan in the cytosol. ADP-glucose:1,4-alpha-D-glucan 4-alpha-D-glucosyltransferase, encoded by Ecto_sp6_S_contig59_14431_1.